Cardiolipin Biosynthesis CL(16:0/16:0/18:4(6Z,9Z,12Z,15Z)/20:2(11Z,14Z)) (SMP0223370)

Organism: Homo sapiens
Category: Metabolite Pathway / Metabolic

Summary:
Cardiolipin (CL) is an important component of the inner mitochondrial membrane where it constitutes about 20% of the total lipid composition. It is essential for the optimal function of numerous enzymes that are involved in mitochondrial energy metabolism (Wikipedia). Cardiolipin biosynthesis occurs mainly in the mitochondria, but there also exists an alternative synthesis route for CDP-diacylglycerol that takes place in the endoplasmic reticulum. This second route may supplement this pathway. All membrane-localized enzymes are coloured dark green in the image. First, dihydroxyacetone phosphate (or glycerone phosphate) from glycolysis is used by the cytosolic enzyme glycerol-3-phosphate dehydrogenase [NAD(+)] to synthesize sn-glycerol 3-phosphate. Second, the mitochondrial outer membrane enzyme glycerol-3-phosphate acyltransferase esterifies an acyl-group to the sn-1 position of sn-glycerol 3-phosphate to form 1-acyl-sn-glycerol 3-phosphate (lysophosphatidic acid or LPA). Third, the enzyme 1-acyl-sn-glycerol-3-phosphate acyltransferase converts LPA into phosphatidic acid (PA or 1,2-diacyl-sn-glycerol 3-phosphate) by esterifying an acyl-group to the sn-2 position of the glycerol backbone. PA is then transferred to the inner mitochondrial membrane to continue cardiolipin synthesis. Fourth, magnesium-dependent phosphatidate cytidylyltransferase catalyzes the conversion of PA into CDP-diacylglycerol. Fifth, CDP-diacylglycerol--glycerol-3-phosphate 3-phosphatidyltransferase synthesizes phosphatidylglycerophosphate (PGP). Sixth, phosphatidylglycerophosphatase and protein-tyrosine phosphatase dephosphorylates PGP to form phosphatidylglycerol (PG). Last, cardiolipin synthase catalyzes the synthesis of cardiolipin by transferring a phosphatidyl group from a second CDP-diacylglycerol to PG. It requires a divalent metal cation cofactor.

Proteins:
Glycerol-3-phosphate dehydrogenase [NAD(+)], cytoplasmic (GPD1, P21695); 1-Acyl-sn-glycerol-3-phosphate acyltransferase epsilon (AGPAT5, Q9NUQ2); Phosphatidate cytidylyltransferase 2 (CDS2, O95674); CDP-diacylglycerol--glycerol-3-phosphate 3-phosphatidyltransferase, mitochondrial (PGS1, Q32NB8); Phosphatidylglycerophosphatase and protein-tyrosine phosphatase 1 (PTPMT1, Q8WUK0); Cardiolipin synthase (CRLS1, Q9UJA2); Glycerol-3-phosphate acyltransferase

Genes in the diagram:
GPAM

Metabolites:
CDP-DG(14:0/14:0); CDP-DG(16:0/14:0); Coenzyme A; Cytidine monophosphate; Cytidine triphosphate; Dihydroxyacetone phosphate; Glycerol 3-phosphate; Hydrogen Ion; LysoPA(16:0/0:0); NAD; NADH; Oleoyl-CoA; PA(16:0/14:0); PG(16:0/16:0); PGP(16:0/14:0); Phosphate; Pyrophosphate; Tetradecanoyl-CoA ; Water

Reactions among these elements:
1. Dihydroxyacetone phosphate + NADH => Glycerol 3-phosphate + NAD; enzyme: Glycerol-3-phosphate dehydrogenase [NAD(+)], cytoplasmic (GPD1)

References:
PMID 16678169, PMID 21173190, PMID 22409430, PMID 18238778, PMID 16460752, PMID 24549054, PMID 7772607, PMID 14702039, PMID 17974005